One subsystem of AGORA2 Streptococcus pneumoniae GA13494, a genome-scale metabolic model of Streptococcus pneumoniae GA13494, version 2.01: 24 reactions and 17 genes.

- chorismate + L-glutamine → 4-amino-4-deoxychorismate + L-glutamate in the cytosol. 4-amino-4-deoxychorismate synthase (EC 2.6.1.85), encoded by 760772.3.2136_21.peg or 760772.3.668_22.peg.
- 4-amino-4-deoxychorismate → 4-Aminobenzoate + H+ + Pyruvate in the cytosol. 4-aminobenzoate synthase (EC 4.1.3.38), encoded by 760772.3.668_22.peg.
- 2-Amino-4-hydroxy-6-hydroxymethyl-7,8-dihydropteridine + 4-Aminobenzoate → Dihydropteroate + H2O in the cytosol. dihydropteroate synthase (EC 2.5.1.15), encoded by SPAR31_RS05655.
- ATP + Dihydropteroate + L-glutamate → ADP + 7,8-Dihydrofolate + H+ + phosphate in the cytosol. dihydrofolate synthase (EC 6.3.2.12), encoded by 760772.3.170_11_19.peg or 760772.3.269_11_19.peg.
- 7,8-Dihydrofolate + NADP+ ⇌ Folate + NADPH in the cytosol. dihydrofolate reductase (EC 1.5.1.3), encoded by SPAR31_RS12125.
- 7,8-Dihydrofolate + H+ + NADPH ⇌ NADP+ + 5,6,7,8-Tetrahydrofolate in the cytosol. Dihydrofolate Reductase (EC 1.5.1.3), encoded by 760772.3.1708_12.peg.
- ATP + L-glutamate + 5,6,7,8-Tetrahydrofolate → ADP + H+ + phosphate + Tetrahydrofolyl-[Glu](2) in the cytosol. TetrahydrofolateL-glutamate gamma-ligase (ADP-forming) (EC 6.3.2.17), encoded by 760772.3.170_11_19.peg or 760772.3.269_11_19.peg.
- ATP + Formate + 5,6,7,8-Tetrahydrofolate → 10-Formyltetrahydrofolate + ADP + phosphate in the cytosol. Formate-Tetrahydrofolate Ligase (EC 6.3.2.17), encoded by SPAR31_RS10065.
- 10-Formyltetrahydrofolate + ATP + 4 L-glutamate → 10-formyltetrahydrofolate-[Glu](5) + ADP + 3 H2O + H+ + phosphate in the cytosol. Folylpolyglutamate Synthetase (10Fthf) (EC 6.3.2.17), encoded by (SPAR31_RS05195 or SPAR31_RS05660) and (SPAR31_RS05195 or SPAR31_RS05660).
- 10-Formyltetrahydrofolate + H2O → Formate + H+ + 5,6,7,8-Tetrahydrofolate in the cytosol. formyltetrahydrofolate deformylase (EC 3.5.1.10), no gene assigned.
- H2O + 5,10-Methenyltetrahydrofolate ⇌ 10-Formyltetrahydrofolate + H+ in the cytosol. Methenyltetrahydrofolate Cyclohydrolase (EC 3.5.4.9), encoded by SPAR31_RS10065 or (SPAR31_RS08145 and SPAR31_RS08145).
- 2-Amino-4-hydroxy-6-hydroxymethyl-7,8-dihydropteridine diphosphate + 4-Aminobenzoate → Dihydropteroate + Diphosphate in the cytosol. dihydropteroate synthase (EC 2.5.1.15), encoded by 760772.3.268.peg.
- meso-2,6-Diaminoheptanedioate + H2O + NADP+ ⇌ H+ + L-2-Amino-6-oxopimelate + NADPH + Ammonium in the cytosol. Meso-diaminopimelate D-dehydrogenase (EC 1.4.1.16), encoded by 760772.3.2311.peg.
- 7,8-dihydroneopterin 3-triphosphate(4-) + H2O → Dihydroneopterin monophosphate + H+ + Diphosphate in the cytosol. Dihydroneopterin triphosphate pyrophosphatase (EC 3.6.1.-), no gene assigned.
- Dihydroneopterin monophosphate + H2O → Dihydroneopterin + phosphate in the cytosol. Dihydroneopterin monophosphate dephosphorylase (EC 3.6.1.-), no gene assigned.
- Dihydroneopterin → 2-Amino-4-hydroxy-6-hydroxymethyl-7,8-dihydropteridine + glycolaldehyde in the cytosol. dihydroneopterin aldolase (EC 4.1.2.25), encoded by 760772.3.271_7.peg.
- 2-Amino-4-hydroxy-6-hydroxymethyl-7,8-dihydropteridine + ATP → 2-Amino-4-hydroxy-6-hydroxymethyl-7,8-dihydropteridine diphosphate + AMP + H+ in the cytosol. 2-amino-4-hydroxy-6-hydroxymethyldihydropteridine diphosphokinase (EC 2.7.6.3), encoded by 760772.3.271_7.peg.
- 5-formyltetrahydrofolate(2-) + ATP → ADP + 5,10-Methenyltetrahydrofolate + phosphate in the cytosol. 5-Formethyltetrahydrofolate Cyclo-Ligase (EC 6.3.3.2), encoded by SPAR31_RS12920.
- 5,10-Methylenetetrahydrofolate + NADP+ ⇌ 5,10-Methenyltetrahydrofolate + NADPH in the cytosol. Methylenetetrahydrofolate Dehydrogenase (NADP) (EC 1.5.1.5), encoded by SPAR31_RS08145 and SPAR31_RS08145.
- 5-Methyltetrahydrofolate + NADP+ ⇌ 2 H+ + 5,10-Methylenetetrahydrofolate + NADPH in the cytosol. methylenetetrahydrofolate reductase NADPH2 (EC 1.5.1.20), encoded by SPAR31_RS07105.
- GTP + H2O → Formamidopyrimidine nucleoside triphosphate in the cytosol. GTP 7, 8-8, 9-Dihydrolase (EC 3.5.4.16), encoded by SPAR31_RS05665.
- Formamidopyrimidine nucleoside triphosphate + H2O → 2,5-Diaminopyrimidine nucleoside triphosphate + Formate + H+ in the cytosol. Formamidopyrimidine Nucleoside Triphosphate 7, 8-8, 9-Dihydrolase (EC 3.5.4.16), encoded by SPAR31_RS05665.
- 2,5-Diaminopyrimidine nucleoside triphosphate → 2,5-Diamino-6-(5-triphosphoryl-3,4-trihydroxy-2-oxopentyl)- amino-4-oxopyrimidine in the cytosol. GTP 7, 8-8, 9-Dihydrolase (EC 3.5.4.16), encoded by SPAR31_RS05665.
- 7,8-dihydroneopterin 3-triphosphate(4-) + H2O → 2,5-Diamino-6-(5-triphosphoryl-3,4-trihydroxy-2-oxopentyl)- amino-4-oxopyrimidine in the cytosol. 2-Amino-4-Hydroxy-6- (Erythro-1, 2, 3-Trihydroxypropyl) Dihydropteridine Triphosphate 7, 8-8, 9-Dihydrolase (EC 3.5.4.16), encoded by SPAR31_RS05665.

Genes: 760772.3.668_22.peg, 760772.3.2136_21.peg, 760772.3.2311.peg, SPAR31_RS12125, 760772.3.1708_12.peg, 760772.3.170_11_19.peg, 760772.3.269_11_19.peg, 760772.3.271_7.peg, SPAR31_RS05655, 760772.3.268.peg, SPAR31_RS05195, SPAR31_RS05660, SPAR31_RS12920, SPAR31_RS10065, SPAR31_RS07105, SPAR31_RS08145, SPAR31_RS05665

Subsystem: Folate metabolism